Generated by homology with MetaCyc database (JunGeng/Microbiota-D3), a genome-scale metabolic model of Haemophilus haemolyticus: subsystems with one or two reactions (part 3 of 4)

pyruvate fermentation to (R)-acetoin II
1. pyruvate:pyruvate acetaldehydetransferase (decarboxylating);alpha-acetolactate synthase;(S)-2-acetolactate synthase, EC 2.2.1.6
   H+ + 2 pyruvate => (S)-2-acetolactate + CO2  (system)
   Genes: WP_005644330.1 or WP_005645007.1 or WP_005645065.1

pyruvate fermentation to (S)-acetoin
1. pyruvate:pyruvate acetaldehydetransferase (decarboxylating);alpha-acetolactate synthase;(S)-2-acetolactate synthase, EC 2.2.1.6
   H+ + 2 pyruvate => (S)-2-acetolactate + CO2  (system)
   Genes: WP_005644330.1 or WP_005645007.1 or WP_005645065.1

protein N-glycosylation (bacterial)
1. GalNAc-alpha-(1rarr4)-GalNAc-alpha-(1rarr3)-diNAcBac-PP-undecaprenol alpha-1,4-N-acetyl-D-galactosaminyltransferase, EC 2.4.1.292
   N-acetyl-D-galactosaminyl-alpha-(1rarr4)-N-acetyl-D-galactosaminyl-alpha-(1rarr3)-N,N'-diacetyl-alpha-D-bacillosaminyl-diphospho-tritrans,heptacis-undecaprenol + 3 UDP-N-acetyl-alpha-D-galactosamine => (N-acetylgalactosaminyl)5-N,N'-diacetylbacillosaminyl-diphospho-tri-trans,hepta-cis-undecaprenol + 3 H+ + 3 UDP  (system)
   Genes: WP_005645499.1
   Evidence: PMID 19159314, 16186480, 21606362

L-lysine fermentation to acetate and butanoate
1. acetate kinase, EC 2.7.2.1
   acetate + ATP <=> acetyl phosphate + ADP  (system)
   Genes: WP_005644554.1 or WP_005646616.1
2. phosphate acetyltransferase;phosphotransacetylase, EC 2.3.1.8
   acetyl-CoA + phosphate <=> acetyl phosphate + CoA  (system)
   Genes: WP_005646602.1

acetate and ATP formation from acetyl-CoA I
1. acetate kinase, EC 2.7.2.1
   acetate + ATP <=> acetyl phosphate + ADP  (system)
   Genes: WP_005644554.1 or WP_005646616.1
2. phosphate acetyltransferase;phosphotransacetylase, EC 2.3.1.8
   acetyl-CoA + phosphate <=> acetyl phosphate + CoA  (system)
   Genes: WP_005646602.1

acetylene degradation
1. acetate kinase, EC 2.7.2.1
   acetate + ATP <=> acetyl phosphate + ADP  (system)
   Genes: WP_005644554.1 or WP_005646616.1
2. phosphate acetyltransferase;phosphotransacetylase, EC 2.3.1.8
   acetyl-CoA + phosphate <=> acetyl phosphate + CoA  (system)
   Genes: WP_005646602.1

ethanolamine utilization
1. acetate kinase, EC 2.7.2.1
   acetate + ATP <=> acetyl phosphate + ADP  (system)
   Genes: WP_005644554.1 or WP_005646616.1
2. phosphate acetyltransferase;phosphotransacetylase, EC 2.3.1.8
   acetyl-CoA + phosphate <=> acetyl phosphate + CoA  (system)
   Genes: WP_005646602.1

gallate degradation III (anaerobic)
1. acetate kinase, EC 2.7.2.1
   acetate + ATP <=> acetyl phosphate + ADP  (system)
   Genes: WP_005644554.1 or WP_005646616.1
2. phosphate acetyltransferase;phosphotransacetylase, EC 2.3.1.8
   acetyl-CoA + phosphate <=> acetyl phosphate + CoA  (system)
   Genes: WP_005646602.1

glycine degradation (Stickland reaction)
1. acetate kinase, EC 2.7.2.1
   acetate + ATP <=> acetyl phosphate + ADP  (system)
   Genes: WP_005644554.1 or WP_005646616.1

methanogenesis from acetate
1. acetate kinase, EC 2.7.2.1
   acetate + ATP <=> acetyl phosphate + ADP  (system)
   Genes: WP_005644554.1 or WP_005646616.1
2. phosphate acetyltransferase;phosphotransacetylase, EC 2.3.1.8
   acetyl-CoA + phosphate <=> acetyl phosphate + CoA  (system)
   Genes: WP_005646602.1

pyruvate fermentation to acetate IV
1. acetate kinase, EC 2.7.2.1
   acetate + ATP <=> acetyl phosphate + ADP  (system)
   Genes: WP_005644554.1 or WP_005646616.1
2. phosphate acetyltransferase;phosphotransacetylase, EC 2.3.1.8
   acetyl-CoA + phosphate <=> acetyl phosphate + CoA  (system)
   Genes: WP_005646602.1

8-amino-7-oxononanoate biosynthesis III
1. 8-amino-7-oxononanoate synthase, EC 2.3.1.47
   pimeloyl-CoA + L-alanine + H+ => 8-amino-7-oxononanoate + CO2 + CoA  (system)
   Genes: WP_005637971.1

lipoate biosynthesis and incorporation I
1. LIPoyl ligase 2;octanoyl transferase, EC 2.3.1.181
   3-methylcrotonoyl-CoA-carboxylase-lysine + Octanoyl-ACP => Acyl carrier protein + Octanoylated-domains + H+  (system)
   Genes: WP_005646309.1
2. lipoyl synthase, EC 2.8.1.8
   Fe4S4-Cluster-Protein + Octanoylated-domains + 6 H+ + 2 Reduced-ferredoxins + 2 S-Adenosyl-L-methionine => 2 5'-deoxyadenosine + 2 sulfide(2-) + (R)-N(6)-dihydrolipoyl-L-lysine residue + 4 Fe2+ + Iron-Sulfur-Cluster-Scaffold-Proteins + 2 L-methionine + 2 Oxidized-ferredoxins  (system)
   Genes: WP_005646364.1

lipoate biosynthesis and incorporation II
1. lipoyl synthase, EC 2.8.1.8
   Fe4S4-Cluster-Protein + Octanoylated-domains + 6 H+ + 2 Reduced-ferredoxins + 2 S-Adenosyl-L-methionine => 2 5'-deoxyadenosine + 2 sulfide(2-) + (R)-N(6)-dihydrolipoyl-L-lysine residue + 4 Fe2+ + Iron-Sulfur-Cluster-Scaffold-Proteins + 2 L-methionine + 2 Oxidized-ferredoxins  (system)
   Genes: WP_005646364.1

lipoate biosynthesis and incorporation III (Bacillus)
1. lipoyl synthase, EC 2.8.1.8
   Fe4S4-Cluster-Protein + Octanoylated-domains + 6 H+ + 2 Reduced-ferredoxins + 2 S-Adenosyl-L-methionine => 2 5'-deoxyadenosine + 2 sulfide(2-) + (R)-N(6)-dihydrolipoyl-L-lysine residue + 4 Fe2+ + Iron-Sulfur-Cluster-Scaffold-Proteins + 2 L-methionine + 2 Oxidized-ferredoxins  (system)
   Genes: WP_005646364.1

2-oxoisovalerate decarboxylation to isobutanoyl-CoA
1. dihydrolipoamide dehydrogenase;dihydrolipoyl dehydrogenase;lipoamide acyltransferase N6-(dihydrolipoyl)lysine:NAD+ oxidoreductase, EC 1.8.1.4
   BCAA-dehydrogenase-DH-lipoyl + NAD+ <=> BCAA-dehydrogenase-lipoyl + NADH + H+  (system)
   Genes: WP_001031935.1
   Evidence: PMID 13767908, 13471525, 16746974, 10966480

nitrate reduction X (dissimilatory, periplasmic)
1. ubiquinolmdash[NapC cytochrome] reductase
   2 Cytochromes-C-Oxidized + UQH2 => 2 H+ + 2 A-REDUCED-TORY-PROTEIN + UQ  (system)
   Genes: WP_005647004.1 or WP_005647067.1
2. nitrate reductase (cytochrome), EC 1.9.6.1
   nitrate + 2 H+ + 2 A-REDUCED-TORY-PROTEIN => nitrite + 2 Cytochromes-C-Oxidized + H2O  (system)
   Genes: WP_005647135.1 or WP_075564426.1

lipoprotein posttranslational modification
1. phosphatidylglycerolmdashprolipoprotein diacylglyceryl transferase, EC 2.5.1.145
   L-1-PHOSPHATIDYL-GLYCEROL + -Cys- => a [prolipoprotein]-S-1,2-diacyl-sn-glyceryl-L-cysteine + H+ + sn-glycerol 1-phosphate  (system)
   Genes: WP_005645724.1
2. apolipoprotein N-acyltransferase, EC 2.3.1.269
   Diacylglycerol-Prolipoproteins + Phosphoglycerides => 1-Lyso-phospholipids + H+ + N-acyl-(S-1,2-diacyl-sn-glyceryl)-L-cysteine residue  (system)
   Genes: WP_075564438.1

di-trans,poly-cis-undecaprenyl phosphate biosynthesis
1. di-trans,poly-cis-decaprenyl diphosphate:isopentenyl-diphosphate undecaprenylcistransferase, EC 2.5.1.31
   8 isopentenyl diphosphate + (2E,6E)-farnesyl diphosphate => 8 diphosphate + di-trans,octa-cis-undecaprenyl diphosphate  (system)
   Genes: WP_005645727.1
2. undecaprenyl pyrophosphate phosphatase, EC 3.6.1.27
   di-trans,octa-cis-undecaprenyl diphosphate + H2O => di-trans,octa-cis-undecaprenyl phosphate + H+ + phosphate  (system)
   Genes: WP_005646547.1

octaprenyl diphosphate biosynthesis
1. all-trans-octaprenyl-diphosphate synthase;octaprenyl diphosphate synthase, EC 2.5.1.90
   5 isopentenyl diphosphate + (2E,6E)-farnesyl diphosphate => all-trans-octaprenyl diphosphate + 5 diphosphate  (system)
   Genes: WP_005645722.1

fatty acid biosynthesis initiation III
1. malonyl-ACP decarboxylase;malonyl-[acp] decarboxylase
   Malonyl-acyl-carrierprotein- + H+ => Acetyl-ACP + CO2  (system)
   Genes: WP_005644686.1
2. acetoacetyl-[acp] synthase;3-oxoacyl-[acyl-carrier-protein] synthase, EC 2.3.1.179, 2.3.1.41, 2.3.1.85, 2.3.1.86
   Acetyl-ACP + Malonyl-acyl-carrierprotein- + H+ => Acyl carrier protein + Acetoacetyl-ACP + CO2  (system)
   Genes: WP_005644686.1

mupirocin biosynthesis
1. malonyl CoA-acyl carrier protein transacylase;[acyl-carrier-protein] S-malonyltransferase;[acp] S-malonyltransferase;malonyl-CoA:ACP transacylase;[acyl-carrier protein] S-malonyltransferase;malonyl CoA-acyl carrier protein transacylase, mitochondrial;malonyl-CoA:[acyl-carrier protein] S-malonyltransferase, EC 2.3.1.86, 2.3.1.85, 2.3.1.39
   Acyl carrier protein + malonyl-CoA => CoA + Malonyl-acyl-carrierprotein-  (system)
   Genes: WP_005646246.1
2. malonyl-ACP decarboxylase;malonyl-[acp] decarboxylase
   Malonyl-acyl-carrierprotein- + H+ => Acetyl-ACP + CO2  (system)
   Genes: WP_005644686.1

uracil degradation III
1. malonic semialdehyde reductase;malonate semialdehyde reductase;3-hydroxypropionate:NADP+ oxidoreductase, EC 1.1.1.298
   3-oxopropanoate + NADPH + H+ => 3-hydroxypropanoate + NADP+  (system)
   Genes: WP_005644655.1

fatty acid biosynthesis initiation II
1. [acyl-carrier-protein] S-acetyltransferase;acetyl CoA:ACP transacylase;acetyl-CoA:ACP transacylase, EC 2.3.1.86, 2.3.1.85, 2.3.1.38
   acetyl-CoA + Acyl carrier protein <=> Acetyl-ACP + CoA  (system)
   Genes: WP_005646206.1
2. acetoacetyl-[acp] synthase;3-oxoacyl-[acyl-carrier-protein] synthase, EC 2.3.1.179, 2.3.1.41, 2.3.1.85, 2.3.1.86
   Acetyl-ACP + Malonyl-acyl-carrierprotein- + H+ => Acyl carrier protein + Acetoacetyl-ACP + CO2  (system)
   Genes: WP_005644686.1

superpathway of fatty acid biosynthesis initiation (E. coli)
1. [acyl-carrier-protein] S-acetyltransferase;acetyl CoA:ACP transacylase;acetyl-CoA:ACP transacylase, EC 2.3.1.86, 2.3.1.85, 2.3.1.38
   acetyl-CoA + Acyl carrier protein <=> Acetyl-ACP + CoA  (system)
   Genes: WP_005646206.1
2. acetoacetyl-[acp] synthase;3-oxoacyl-[acyl-carrier-protein] synthase, EC 2.3.1.179, 2.3.1.41, 2.3.1.85, 2.3.1.86
   Acetyl-ACP + Malonyl-acyl-carrierprotein- + H+ => Acyl carrier protein + Acetoacetyl-ACP + CO2  (system)
   Genes: WP_005644686.1

(Kdo)2-lipid A biosynthesis I
1. lauroyl acyltransferase, EC 2.3.1.241
   Dodecanoyl-ACP + alpha-Kdo-(2->4)-alpha-Kdo-(2->6)-lipid IVA => Acyl carrier protein + alpha-Kdo-(2->4)-alpha-Kdo-(2->6)-(lauroyl)-lipid IVA  (system)
   Genes: WP_005644890.1
2. myristoyl-acyl carrier protein-dependent acyltransferase, EC 2.3.1.243
   alpha-Kdo-(2->4)-alpha-Kdo-(2->6)-(lauroyl)-lipid IVA + Myristoyl-ACP => Acyl carrier protein + alpha-D-Kdo-(2rarr4)-alpha-D-Kdo-(2rarr6)-lipid A  (system)
   Genes: WP_005646620.1

L-asparagine degradation III (mammalian)
1. aspartate aminotransferase;aspartate transaminase, EC 2.6.1.1
   2-oxoglutarate + L-aspartate <=> L-glutamate + oxaloacetate  (system)
   Genes: WP_005645322.1

L-aspartate biosynthesis
1. aspartate aminotransferase;aspartate transaminase, EC 2.6.1.1
   2-oxoglutarate + L-aspartate <=> L-glutamate + oxaloacetate  (system)
   Genes: WP_005645322.1

L-aspartate degradation I
1. aspartate aminotransferase;aspartate transaminase, EC 2.6.1.1
   2-oxoglutarate + L-aspartate <=> L-glutamate + oxaloacetate  (system)
   Genes: WP_005645322.1

L-aspartate degradation II
1. aspartate aminotransferase;aspartate transaminase, EC 2.6.1.1
   2-oxoglutarate + L-aspartate <=> L-glutamate + oxaloacetate  (system)
   Genes: WP_005645322.1
2. malate dehydrogenase;malate dehydrogenase (NAD-linked);malate dehydrogenase (NAD), EC 1.1.1.37
   (S)-malate + NAD+ <=> NADH + oxaloacetate + H+  (system)
   Genes: WP_005646648.1

candicidin biosynthesis
1. acetyl-CoA carboxyltransferase;acetyl-CoA carboxylase;acetyl-CoA carboxytransferase;acetyl/propionyl-coa carboxylase alpha chain;Biotin carboxylase;acetyl CoA carboxytransferase, EC 2.1.3.15
   acetyl-CoA + a [BCCP dimer]-N6-carboxybiotinyl-L-lysine => malonyl-CoA + a [BCCP dimer]-N6-biotinyl-L-lysine  (system)
   Genes: accA or WP_005646488.1

thiamine diphosphate biosynthesis II (Bacillus)
1. thiamine-phosphate diphosphorylase;thiamine phosphate synthase, EC 2.5.1.3
   4-amino-2-methyl-5-(diphosphooxymethyl)pyrimidine + 2-(2-carboxy-4-methylthiazol-5-yl)ethyl phosphate + 2 H+ => CO2 + diphosphate + thiamine phosphate  (system)
   Genes: WP_005647106.1
2. thiamine-monophosphate kinase;thiamine monophosphate kinase, EC 2.7.4.16
   ATP + thiamine phosphate => ADP + thiamine diphosphate  (system)
   Genes: WP_005644924.1

thiamine diphosphate biosynthesis III (Staphylococcus)
1. thiamine-phosphate diphosphorylase;thiamine phosphate synthase, EC 2.5.1.3
   4-amino-2-methyl-5-(diphosphooxymethyl)pyrimidine + 2-(2-carboxy-4-methylthiazol-5-yl)ethyl phosphate + 2 H+ => CO2 + diphosphate + thiamine phosphate  (system)
   Genes: WP_005647106.1

fatty acid biosynthesis (plant mitochondria)
1. malonyl CoA-acyl carrier protein transacylase;[acyl-carrier-protein] S-malonyltransferase;[acp] S-malonyltransferase;malonyl-CoA:ACP transacylase;[acyl-carrier protein] S-malonyltransferase;malonyl CoA-acyl carrier protein transacylase, mitochondrial;malonyl-CoA:[acyl-carrier protein] S-malonyltransferase, EC 2.3.1.86, 2.3.1.85, 2.3.1.39
   Acyl carrier protein + malonyl-CoA => CoA + Malonyl-acyl-carrierprotein-  (system)
   Genes: WP_005646246.1

hydrogen production V
1. hydrogenase
   H+ + Reduced-hydrogenase-3 => H2 + Oxidized-hydrogenase-3  (system)
   Genes: WP_005626073.1 or DQN30_RS08270 or WP_005631964.1 or WP_005645429.1 or WP_005645435.1 or WP_005645455.1
2. formate dehydrogenase
   formate + Oxidized-hydrogenase-3 => CO2 + Reduced-hydrogenase-3  (system)
   Genes: WP_080565539.1

nitrate reduction IV (dissimilatory)
1. nitrate reductase (cytochrome), EC 1.9.6.1
   nitrate + 2 H+ + 2 A-REDUCED-TORY-PROTEIN => nitrite + 2 Cytochromes-C-Oxidized + H2O  (system)
   Genes: WP_005647135.1 or WP_075564426.1

glycine cleavage
1. dihydrolipoyl dehydrogenase;lipoamide dehydrogenase;H-Gcv-protein-(dihydrolipoyl)lysine:NAD+ oxidoreductase;dihydrolipoamide dehydrogenase, EC 1.8.1.4
   DIHYDROLIPOYL-GCVH + NAD+ <=> NADH + PROTEIN-LIPOYLLYSINE + H+  (system)
   Genes: WP_005646505.1
   Evidence: PMID 13767908, 13471525, 16746974, 10966480

nitrate reduction VII (denitrification)
1. nitric oxide reductase, EC 1.7.5.2
   MQH2 + 2 nitric oxide => Menaquinones + nitrous oxide + H2O  (system)
   Genes: WP_005644363.1
   Evidence: PMID 10571051, 11327887, 15491156

L-glutamate degradation VII (to butanoate)
1. Fe hydrogenase;Ech hydrogenase, EC 1.12.7.2
   H2 + 2 Oxidized-ferredoxins <=> 2 H+ + 2 Reduced-ferredoxins  (system)
   Genes: WP_005645366.1

hydrogen production III
1. Fe hydrogenase;Ech hydrogenase, EC 1.12.7.2
   H2 + 2 Oxidized-ferredoxins <=> 2 H+ + 2 Reduced-ferredoxins  (system)
   Genes: WP_005645366.1

hydrogen production VI
1. Fe hydrogenase;Ech hydrogenase, EC 1.12.7.2
   H2 + 2 Oxidized-ferredoxins <=> 2 H+ + 2 Reduced-ferredoxins  (system)
   Genes: WP_005645366.1

hydrogen production VIII
1. Fe hydrogenase;Ech hydrogenase, EC 1.12.7.2
   H2 + 2 Oxidized-ferredoxins <=> 2 H+ + 2 Reduced-ferredoxins  (system)
   Genes: WP_005645366.1

thioredoxin pathway
1. thioredoxin reductase, EC 1.8.1.9
   NADPH + Ox-Thioredoxin + H+ => NADP+ + Red-Thioredoxin  (system)
   Genes: WP_005646388.1

gallate biosynthesis
1. 3-dehydroquinate dehydratase, EC 4.2.1.10
   3-dehydroquinate <=> 3-dehydroshikimate + H2O  (system)
   Genes: WP_005646849.1

quinate degradation I
1. 3-dehydroquinate dehydratase, EC 4.2.1.10
   3-dehydroquinate <=> 3-dehydroshikimate + H2O  (system)
   Genes: WP_005646849.1

quinate degradation II
1. 3-dehydroquinate dehydratase, EC 4.2.1.10
   3-dehydroquinate <=> 3-dehydroshikimate + H2O  (system)
   Genes: WP_005646849.1

Entner-Doudoroff pathway II (non-phosphorylative)
1. enolase;phosphoglycerate enolase;phosphopyruvate hydratase, EC 4.2.1.11
   2-phospho-D-glycerate <=> phosphoenolpyruvate + H2O  (system)
   Genes: eno
2. pyruvate kinase, EC 2.7.1.40
   ADP + phosphoenolpyruvate + H+ => ATP + pyruvate  (system)
   Genes: WP_032826498.1

Entner-Doudoroff pathway III (semi-phosphorylative)
1. enolase;phosphoglycerate enolase;phosphopyruvate hydratase, EC 4.2.1.11
   2-phospho-D-glycerate <=> phosphoenolpyruvate + H2O  (system)
   Genes: eno
2. pyruvate kinase, EC 2.7.1.40
   ADP + phosphoenolpyruvate + H+ => ATP + pyruvate  (system)
   Genes: WP_032826498.1

ethylene biosynthesis V (engineered)
1. enolase;phosphoglycerate enolase;phosphopyruvate hydratase, EC 4.2.1.11
   2-phospho-D-glycerate <=> phosphoenolpyruvate + H2O  (system)
   Genes: eno
2. phosphoenolpyruvate carboxylase, EC 4.1.1.31
   hydrogencarbonate + phosphoenolpyruvate => oxaloacetate + phosphate  (system)
   Genes: WP_005644691.1

formate to nitrite electron transfer
1. periplasmic nitrite reductase, EC 1.7.2.2
   nitrite + 8 H+ + 6 A-REDUCED-TORY-PROTEIN => ammonium + 2 H2O + 6 Cytochromes-C-Oxidized  (system)
   Genes: WP_005646755.1
2. formate dehydrogenase;formate dehydrogenase N, EC 1.17.5.3
   formate + Menaquinones + H+ => CO2 + MQH2  (system)
   Genes: WP_005628717.1 or fdxH or WP_155759340.1

L-selenocysteine biosynthesis II (archaea and eukaryotes)
1. selenide, water dikinase;selenophosphate synthetase, EC 2.7.9.3
   ATP + selenide + H2O => AMP + phosphate + selenophosphate  (system)
   Genes: WP_080575103.1
2. seryl-tRNAsec synthetase;L-serine:tRNASec ligase (AMP-forming), EC 6.1.1.11
   ATP + L-serine + ALA-tRNAs => AMP + L-seryl-SEC-tRNAs + diphosphate  (system)
   Genes: WP_005646633.1

alkane biosynthesis II
1. long-chain-fatty-acidmdashCoA ligase;long-chain-fatty-acid-CoA ligase;Very long-chain acyl-CoA synthetase, EC 6.2.1.3
   ATP + CoA + Long-Chain-Fatty-Acids => AMP + Long-Chain-Acyl-CoAs + diphosphate  (system)
   Genes: WP_075564387.1

long chain fatty acid ester synthesis (engineered)
1. long-chain-fatty-acidmdashCoA ligase;long-chain-fatty-acid-CoA ligase;Very long-chain acyl-CoA synthetase, EC 6.2.1.3
   ATP + CoA + Long-Chain-Fatty-Acids => AMP + Long-Chain-Acyl-CoAs + diphosphate  (system)
   Genes: WP_075564387.1

long-chain fatty acid activation
1. long-chain-fatty-acidmdashCoA ligase;long-chain-fatty-acid-CoA ligase;Very long-chain acyl-CoA synthetase, EC 6.2.1.3
   ATP + CoA + Long-Chain-Fatty-Acids => AMP + Long-Chain-Acyl-CoAs + diphosphate  (system)
   Genes: WP_075564387.1

phosphatidylcholine acyl editing
1. long-chain-fatty-acidmdashCoA ligase;long-chain-fatty-acid-CoA ligase;Very long-chain acyl-CoA synthetase, EC 6.2.1.3
   ATP + CoA + Long-Chain-Fatty-Acids => AMP + Long-Chain-Acyl-CoAs + diphosphate  (system)
   Genes: WP_075564387.1

wax esters biosynthesis II
1. long-chain-fatty-acidmdashCoA ligase;long-chain-fatty-acid-CoA ligase;Very long-chain acyl-CoA synthetase, EC 6.2.1.3
   ATP + CoA + Long-Chain-Fatty-Acids => AMP + Long-Chain-Acyl-CoAs + diphosphate  (system)
   Genes: WP_075564387.1

NAD biosynthesis III (from nicotinamide)
1. nicotinamide mononucleotide adenylyltransferase;NMN adenylyltransferase, EC 2.7.7.1
   ATP + beta-nicotinamide D-ribonucleotide + H+ => NAD+ + diphosphate  (system)
   Genes: WP_075564423.1

NAD salvage pathway IV (from nicotinamide riboside)
1. ribosylnicotineamide kinase;nicotinamide riboside kinase;ribosylnicotinamide kinase, EC 2.7.1.22
   ATP + 1-(beta-D ribofuranosyl)nicotinamide => ADP + beta-nicotinamide D-ribonucleotide + H+  (system)
   Genes: WP_075564423.1
2. nicotinamide mononucleotide adenylyltransferase;NMN adenylyltransferase, EC 2.7.7.1
   ATP + beta-nicotinamide D-ribonucleotide + H+ => NAD+ + diphosphate  (system)
   Genes: WP_075564423.1

L-tryptophan degradation XI (mammalian, via kynurenine)
1. kynurenine aminotransferase;kynurenine--oxoglutarate transaminase;kynurenine oxoglutarate aminotransferase;kynurenine-alpha aminoadipate aminotransferase;kynurenine-oxoglutarate transaminase, EC 2.6.1.7
   2-oxoglutarate + L-kynurenine <=> 4-(2-aminophenyl)-2,4-dioxobutanoate + L-glutamate  (system)
   Genes: WP_005645322.1

oleate biosynthesis IV (anaerobic)
1. (3R)-3-hydroxydodecanoyl dehydratase;(R)-3-hydroxydodecanoyl-[acp] dehydratase;(3R)-3-hydroxydodecanoyl-[acyl-carrier protein] dehydratase;(R)3-hydroxydodecanoyl-[acp]-[acyl-carrier protein]hydro-lyase (trans-dodeca-2-enoyl-[acyl-carrier-protein]-forming), EC 2.3.1.86, 2.3.1.85, 4.2.1.59
   D-3-Hydroxydodecanoyl-[acp] => (2E)-Dodecenoyl-[acp] + H2O  (system)
   Genes: WP_005629708.1

tetrapyrrole biosynthesis I (from glutamate)
1. glutamatemdashtRNA ligase;glutamyl-tRNAGlu synthetase, EC 6.1.1.17
   ATP + L-glutamate + GLT-tRNAs => AMP + Charged-GLT-tRNAs + diphosphate  (system)
   Genes: WP_005644447.1

gamma-glutamyl cycle
1. cysteinylglycine dipeptidase;Cys-Gly metallodipeptidase, EC 3.4.13.18
   L-cysteinylglycine + H2O => L-cysteine + glycine  (system)
   Genes: WP_005644232.1 or WP_005644888.1 or WP_005645401.1 or WP_005645822.1

glutathione degradation (DUG pathway - yeast)
1. cysteinylglycine dipeptidase;Cys-Gly metallodipeptidase, EC 3.4.13.18
   L-cysteinylglycine + H2O => L-cysteine + glycine  (system)
   Genes: WP_005644232.1 or WP_005644888.1 or WP_005645401.1 or WP_005645822.1

pyridine nucleotide cycling (plants)
1. NAD pyrophosphatase;NADH pyrophosphatase, EC 3.6.1.22
   NAD+ + H2O => AMP + beta-nicotinamide D-ribonucleotide + 2 H+  (system)
   Genes: WP_005645753.1
2. NMN 5'-nucleotidase;beta-nicotinamide D-ribonucleotide phosphohydrolase, EC 3.1.3.5
   beta-nicotinamide D-ribonucleotide + H2O => 1-(beta-D ribofuranosyl)nicotinamide + phosphate  (system)
   Genes: WP_005644142.1 or WP_005645753.1

limonene degradation III (to perillate)
1. limonene hydroxylase
   (4R)-limonene + NADH + oxygen + H+ => (4R)-perillyl alcohol + NAD+ + H2O  (system)
   Genes: WP_005645808.1
   Evidence: PMID 12743755

cis-zeatin biosynthesis
1. tRNA dimethylallyltransferase, EC 2.5.1.75
   dimethylallyl diphosphate + 16S -rRNA adenine => 2-methylthio-N-dimethylallyladenosine37 in tRNA + diphosphate  (system)
   Genes: WP_005646079.1

oxidized GTP and dGTP detoxification
1. 8-oxo-GTP-diphosphatase;8-oxo-7,8-dihydro-guanosine-triphosphate pyrophosphohydrolase
   8-oxo-GTP + H2O => 8-oxo-GMP + diphosphate + H+  (system)
   Genes: WP_005645826.1
   Evidence: PMID 17804481
2. 8-oxo-dGTP diphosphatase;8-oxo-7,8-dihydro-deoxyguanosine-triphosphate pyrophosphohydrolase, EC 3.6.1.55
   8-oxo-dGTP + H2O => 8-oxo-dGMP + diphosphate + H+  (system)
   Genes: WP_005645826.1
   Evidence: PMID 15850400, 17804481

L-valine degradation I
1. 3-methyl-2-oxobutanoate dehydrogenase;2-oxoisovalerate dehydrogenase, EC 1.2.1.25
   3-methyl-2-oxobutanoate + CoA + NAD+ => CO2 + isobutanoyl-CoA + NADH  (system)
   Genes: WP_001031935.1

NAD/NADP-NADH/NADPH mitochondrial interconversion (yeast)
1. NADH:ubiquinone oxidoreductase 1 (external);NADH:ubiquinone oxidoreductase (internal);NADH:ubiquinone oxidoreductase 2 (external), EC 1.6.5.9
   NADH + H+ + UQ => NAD+ + UQH2  (system)
   Genes: WP_005644010.1
2. NAD kinase;NAD(+) kinase, EC 2.7.1.23
   ATP + NAD+ => ADP + NADP+ + H+  (system)
   Genes: DQN30_RS05125

NADH to cytochrome bd oxidase electron transfer II
1. NADH:ubiquinone oxidoreductase 1 (external);NADH:ubiquinone oxidoreductase (internal);NADH:ubiquinone oxidoreductase 2 (external), EC 1.6.5.9
   NADH + H+ + UQ => NAD+ + UQH2  (system)
   Genes: WP_005644010.1
2. cytochrome bd-II terminal oxidase;cytochrome bd-I ubiquinol oxidase
   oxygen + 2 UQH2 => 2 UQ + 2 H2O  (system)
   Genes: WP_005645222.1 or WP_005645224.1

NADH to cytochrome bo oxidase electron transfer II
1. NADH:ubiquinone oxidoreductase 1 (external);NADH:ubiquinone oxidoreductase (internal);NADH:ubiquinone oxidoreductase 2 (external), EC 1.6.5.9
   NADH + H+ + UQ => NAD+ + UQH2  (system)
   Genes: WP_005644010.1

aerobic respiration II (cytochrome c) (yeast)
1. NADH:ubiquinone oxidoreductase 1 (external);NADH:ubiquinone oxidoreductase (internal);NADH:ubiquinone oxidoreductase 2 (external), EC 1.6.5.9
   NADH + H+ + UQ => NAD+ + UQH2  (system)
   Genes: WP_005644010.1

nitrate reduction VIIIb (dissimilatory)
1. NADH:ubiquinone oxidoreductase 1 (external);NADH:ubiquinone oxidoreductase (internal);NADH:ubiquinone oxidoreductase 2 (external), EC 1.6.5.9
   NADH + H+ + UQ => NAD+ + UQH2  (system)
   Genes: WP_005644010.1

L-homomethionine biosynthesis
1. 2-oxo-5-methylthiopentanoate aminotransferase
   5-(methylsulfanyl)-2-oxopentanoate + Amino-Acids-20 <=> 2-Oxo-carboxylates + L-homomethionine  (system)
   Genes: DQN30_RS08720

L-leucine degradation I
1. 4-methyl-2-oxopentanoate dehydrogenase, EC 1.2.1.25
   4-methyl-2-oxopentanoate + CoA + NAD+ => CO2 + isovaleryl-CoA + NADH  (system)
   Genes: WP_001031935.1

L-tyrosine degradation V (Stickland reaction)
1. 4-coumarate reductase
   4-coumarate + ETF-Reduced => ETF-Oxidized + phloretate + H+  (system)
   Genes: WP_005646057.1
   Evidence: PMID 10849007
2. L-tyrosine transaminase;tyrosine aminotransferase;L-tyrosine:2-oxoglutarate aminotransferase, EC 2.6.1.27, 2.6.1.5, 2.6.1.57
   2-oxoglutarate + L-tyrosine <=> L-glutamate + 3-(4-hydroxyphenyl)pyruvate  (system)
   Genes: WP_005645322.1

L-tryptophan degradation XIII (Stickland reaction)
1. (indolyl)propenoate reducatse
   3-(indol-3-yl)acrylate + ETF-Reduced => ETF-Oxidized + 3-(1H-indol-3-yl)propanoate + H+  (system)
   Genes: WP_005646057.1
   Evidence: PMID 10849007

L-phenylalanine degradation VI (Stickland reaction)
1. cinnamate reductase
   trans-cinnamate + ETF-Reduced => 3-phenylpropanoate + ETF-Oxidized + H+  (system)
   Genes: WP_005646057.1
   Evidence: PMID 10849007
2. phenylalanine aminotransferase;phenylalanine transaminase;glutamate:phenylpyruvate aminotransferase;glutamate:phenylalanine aminotransferase;L-phenylalanine aminotransferase;L-phenylalanine:2-oxoglutarate aminotransferase;L-phenylalanine transaminase, EC 2.6.1.1, 2.6.1.57, 2.6.1.27
   2-oxoglutarate + L-phenylalanine <=> L-glutamate + 3-phenyl-2-oxopropanoate  (system)
   Genes: WP_005645322.1

3-methylbutanol biosynthesis (engineered)
1. 2-isopropylmalate synthase, EC 2.3.3.13
   3-methyl-2-oxobutanoate + acetyl-CoA + H2O => (2S)-2-isopropylmalate + CoA + H+  (system)
   Genes: WP_005645918.1

L-leucine biosynthesis
1. 2-isopropylmalate synthase, EC 2.3.3.13
   3-methyl-2-oxobutanoate + acetyl-CoA + H2O => (2S)-2-isopropylmalate + CoA + H+  (system)
   Genes: WP_005645918.1

phosphopantothenate biosynthesis I
1. 2-dehydropantoate 2-reductase, EC 1.1.1.169
   2-dehydropantoate + NADPH + H+ => (R)-pantoate + NADP+  (system)
   Genes: WP_005644201.1
2. pantothenate kinase, EC 2.7.1.33
   ATP + (R)-pantothenate => (R)-4'-phosphopantothenate + ADP + H+  (system)
   Genes: WP_005646148.1

phosphopantothenate biosynthesis III (archaebacteria)
1. 2-dehydropantoate 2-reductase, EC 1.1.1.169
   2-dehydropantoate + NADPH + H+ => (R)-pantoate + NADP+  (system)
   Genes: WP_005644201.1

fructose degradation
1. 1-phosphofructokinase, EC 2.7.1.56
   ATP + beta-D-fructofuranose 1-phosphate => ADP + beta-D-fructose 1,6-bisphosphate + H+  (system)
   Genes: WP_005644384.1

Fe(II) oxidation
1. NADH:ubiquinone oxidoreductase (H+-transporting);NADH dehydrogenase;NADH-ubiquinone oxidoreductase;proton-translocating NADH-quinone oxidoreductase, EC 7.1.1.2
   NADH + H+ + UQ <=> NAD+ + UQH2  (system)
   Genes: WP_005631962.1

NADH to cytochrome bd oxidase electron transfer I
1. NADH:ubiquinone oxidoreductase (H+-transporting);NADH dehydrogenase;NADH-ubiquinone oxidoreductase;proton-translocating NADH-quinone oxidoreductase, EC 7.1.1.2
   NADH + H+ + UQ <=> NAD+ + UQH2  (system)
   Genes: WP_005631962.1
2. cytochrome bd-II terminal oxidase;cytochrome bd-I ubiquinol oxidase
   oxygen + 2 UQH2 => 2 UQ + 2 H2O  (system)
   Genes: WP_005645222.1 or WP_005645224.1

NADH to cytochrome bo oxidase electron transfer I
1. NADH:ubiquinone oxidoreductase (H+-transporting);NADH dehydrogenase;NADH-ubiquinone oxidoreductase;proton-translocating NADH-quinone oxidoreductase, EC 7.1.1.2
   NADH + H+ + UQ <=> NAD+ + UQH2  (system)
   Genes: WP_005631962.1

aerobic respiration I (cytochrome c)
1. NADH:ubiquinone oxidoreductase (H+-transporting);NADH dehydrogenase;NADH-ubiquinone oxidoreductase;proton-translocating NADH-quinone oxidoreductase, EC 7.1.1.2
   NADH + H+ + UQ <=> NAD+ + UQH2  (system)
   Genes: WP_005631962.1

aerobic respiration III (alternative oxidase pathway)
1. NADH:ubiquinone oxidoreductase (H+-transporting);NADH dehydrogenase;NADH-ubiquinone oxidoreductase;proton-translocating NADH-quinone oxidoreductase, EC 7.1.1.2
   NADH + H+ + UQ <=> NAD+ + UQH2  (system)
   Genes: WP_005631962.1

pyruvate fermentation to acetate V
1. pyruvate dehydrogenase
   CoA + NAD+ + pyruvate => acetyl-CoA + CO2 + NADH  (system)
   Genes: WP_005646505.1 or WP_005646575.1
2. succinyl-CoA synthetase (ADP-forming);succinate-CoA ligase;Succinyl-CoA ligase;succinyl-CoA ligase, EC 6.2.1.5
   ATP + CoA + succinate <=> ADP + phosphate + succinyl-CoA  (system)
   Genes: WP_005646523.1 or WP_005646630.1

superpathway of glycolysis, pyruvate dehydrogenase, TCA, and glyoxylate bypass
1. pyruvate dehydrogenase
   CoA + NAD+ + pyruvate => acetyl-CoA + CO2 + NADH  (system)
   Genes: WP_005646505.1 or WP_005646575.1

ATP biosynthesis
1. ATP synthase;H+-translocating V-ATPase;ATP hydrolase, EC 7.1.2.2
   ATP + H2O <=> ADP + H+ + phosphate  (system)
   Genes: WP_005629232.1 or atpD or WP_005635308.1 or WP_005638363.1 or WP_005644147.1

adenosylcobalamin salvage from cobalamin
1. cob(II)alamin reductase
   2 CPD-20904 + Reduced-Flavoproteins => 2 CPD-20905 + Oxidized-Flavoproteins + 2 H+  (system)
   Genes: WP_005645315.1

cobalamin salvage (eukaryotic)
1. cob(II)alamin reductase
   2 CPD-20904 + Reduced-Flavoproteins => 2 CPD-20905 + Oxidized-Flavoproteins + 2 H+  (system)
   Genes: WP_005645315.1

formate to dimethyl sulfoxide electron transfer
1. formate dehydrogenase;formate dehydrogenase N, EC 1.17.5.3
   formate + Menaquinones + H+ => CO2 + MQH2  (system)
   Genes: WP_005628717.1 or fdxH or WP_155759340.1

formate to trimethylamine N-oxide electron transfer
1. formate dehydrogenase;formate dehydrogenase N, EC 1.17.5.3
   formate + Menaquinones + H+ => CO2 + MQH2  (system)
   Genes: WP_005628717.1 or fdxH or WP_155759340.1

nitrate reduction III (dissimilatory)
1. formate dehydrogenase;formate dehydrogenase N, EC 1.17.5.3
   formate + Menaquinones + H+ => CO2 + MQH2  (system)
   Genes: WP_005628717.1 or fdxH or WP_155759340.1

hydrogen to dimethyl sulfoxide electron transfer
1. hydrogen:menaquinone oxidoreductase, EC 1.12.99.6
   H2 + Menaquinones <=> MQH2  (system)
   Genes: WP_005629305.1 or WP_005645350.1 or WP_005645413.1 or WP_005645504.1

hydrogen to fumarate electron transfer
1. hydrogen:menaquinone oxidoreductase, EC 1.12.99.6
   H2 + Menaquinones <=> MQH2  (system)
   Genes: WP_005629305.1 or WP_005645350.1 or WP_005645413.1 or WP_005645504.1
2. fumarate reductase, EC 1.3.5.4
   fumarate + MQH2 <=> Menaquinones + succinate  (system)
   Genes: WP_005645925.1 or WP_005645965.1 or WP_005645977.1 or WP_005646000.1

hydrogen to trimethylamine N-oxide electron transfer
1. hydrogen:menaquinone oxidoreductase, EC 1.12.99.6
   H2 + Menaquinones <=> MQH2  (system)
   Genes: WP_005629305.1 or WP_005645350.1 or WP_005645413.1 or WP_005645504.1

NADH to fumarate electron transfer
1. fumarate reductase, EC 1.3.5.4
   fumarate + MQH2 <=> Menaquinones + succinate  (system)
   Genes: WP_005645925.1 or WP_005645965.1 or WP_005645977.1 or WP_005646000.1
2. NADH:menaquinone oxidoreductase (H+-transporting)
   Menaquinones + NADH + H+ => MQH2 + NAD+  (system)
   Genes: WP_005631962.1

glycerol-3-phosphate to fumarate electron transfer
1. fumarate reductase, EC 1.3.5.4
   fumarate + MQH2 <=> Menaquinones + succinate  (system)
   Genes: WP_005645925.1 or WP_005645965.1 or WP_005645977.1 or WP_005646000.1
2. glycerol-3-phosphate dehydrogenase, anaerobic, EC 1.1.5.3
   sn-glycerol 3-phosphate + Menaquinones => glycerone phosphate + MQH2  (system)
   Genes: glpA or WP_005644048.1 or WP_005644198.1

L-phenylalanine degradation II (anaerobic)
1. phenylalanine aminotransferase;phenylalanine transaminase;glutamate:phenylpyruvate aminotransferase;glutamate:phenylalanine aminotransferase;L-phenylalanine aminotransferase;L-phenylalanine:2-oxoglutarate aminotransferase;L-phenylalanine transaminase, EC 2.6.1.1, 2.6.1.57, 2.6.1.27
   2-oxoglutarate + L-phenylalanine <=> L-glutamate + 3-phenyl-2-oxopropanoate  (system)
   Genes: WP_005645322.1

L-phenylalanine degradation III
1. phenylalanine aminotransferase;phenylalanine transaminase;glutamate:phenylpyruvate aminotransferase;glutamate:phenylalanine aminotransferase;L-phenylalanine aminotransferase;L-phenylalanine:2-oxoglutarate aminotransferase;L-phenylalanine transaminase, EC 2.6.1.1, 2.6.1.57, 2.6.1.27
   2-oxoglutarate + L-phenylalanine <=> L-glutamate + 3-phenyl-2-oxopropanoate  (system)
   Genes: WP_005645322.1